tarmodelspmobe (hongzhonglu/AlphaGEM): Oxidative phosphorylation
Organism: an organism or community that the file does not name
9 reactions and 44 genes.

- diphosphate + H2O => H+ + 2 phosphate in the cytosol. inorganic diphosphatase (EC 3.6.1.1), encoded by P19117. PMID 8224193.
- H+ [cytosol] + NADH [cytosol] + ubiquinone-6 [mitochondrion] => NAD [cytosol] + ubiquinol-6 [mitochondrion]. NADH dehydrogenase, cytosolic/mitochondrial (EC 1.6.5.9), encoded by O43090 or O14121. PMID 9733747.
- H+ + NADH + ubiquinone-6 => NAD + ubiquinol-6 in the mitochondrion. NADH:ubiquinone oxidoreductase (EC 1.6.5.9), encoded by O94284.
- ATP [cytosol] + H+ [cytosol] + H2O [cytosol] => ADP [cytosol] + 2 H+ [Golgi apparatus] + phosphate [cytosol]. V-ATPase, Golgi (EC 3.1.-.-, 3.6.3.14), encoded by (Q8NIQ1 and P31411 and P31406 and O13687 and O14046 and P50515 and Q9HDW6 and O13753 and O59823 and Q9URZ8 and O13742 and O43046 and O14265 and O74174 and Q9Y7R6 and Q69Z14) or (P31411 and P31406 and O13687 and O14046 and P50515 and Q9HDW6 and O13753 and O59823 and Q9URZ8 and O13742 and O43046 and O14265 and O74174 and Q9Y7R6 and Q69Z14). PMID 11278748, 11836511.
- ATP [cytosol] + H+ [cytosol] + H2O [cytosol] => ADP [cytosol] + 2 H+ [vacuole] + phosphate [cytosol]. V-ATPase, vacuole (EC 3.1.-.-, 3.6.3.14), encoded by (P31411 and P31406 and P50515 and O59823 and O43046 and O14046 and O74174 and Q9HDW6 and O13753 and O13742 and O13687 and Q9URZ8 and O14265 and Q8NIQ1 and Q9Y7R6 and Q69Z14) or (P31411 and P31406 and P50515 and O59823 and O43046 and O14046 and O74174 and Q9HDW6 and O13753 and O13742 and O13687 and Q9URZ8 and O14265 and Q9Y7R6 and Q69Z14). PMID 11278748, 11836511.
- ADP [mitochondrion] + 3 H+ [cytosol] + phosphate [mitochondrion] => ATP [mitochondrion] + 2 H+ [mitochondrion] + H2O [mitochondrion]. ATP synthase (EC 3.6.3.14), encoded by O94390 and P21535 and O13931 and O74479 and P21537 and P21536 and Q9P6R6 and O94373 and P22068 and P24487 and O74754 and O94377. PMID 6223276, 10576729.
- 2 ferricytochrome c [mitochondrion] + 2 thiosulfate [cytosol] <=> 2 ferrocytochrome c [mitochondrion] + tetrathionate [cytosol]. thiosulfate:ferricytochrome-c oxidoreductase (EC 1.8.2.2), no gene assigned. added after the Biolog update (PR #149); R00029;tetrathionate_S Source | MetaNetX ID curated (PR #220) | KEGG ID curated (PR #220) | model.S(2597,3743) curated (PR #222) | model.S(2598,3743) curated (PR #222)
- 2 ferrocytochrome c + hydrogen peroxide => 2 ferricytochrome c + 2 H2O in the mitochondrion. ferrocytochrome-c:hydrogen-peroxide oxidoreductase (EC 1.11.1.5), encoded by P00046 and P00046. MetaNetX ID curated (PR #220)
- 2 ferricytochrome c [mitochondrion] + 1.266 H+ [mitochondrion] + ubiquinol-6 [mitochondrion] => 2 ferrocytochrome c [mitochondrion] + 2.532 H+ [cytosol] + ubiquinone-6 [mitochondrion]. ubiquinol:ferricytochrome c reductase (EC 1.10.2.2), encoded by P05501 and O94512 and Q9UUA1 and P00046 and P00046 and P50523 and P78761 and Q09154 and O74533 and O59680 and O42932 and Q9P7X1 and O94745 and P78761.

Genes: P19117, O43090, O14121, O94284, Q8NIQ1, P31411, P31406, O13687, O14046, P50515, Q9HDW6, O13753, O59823, Q9URZ8, O13742, O43046, O14265, O74174, Q9Y7R6, Q69Z14, O94390, P21535, O13931, O74479, P21537, P21536, Q9P6R6, O94373, P22068, P24487, O74754, O94377, P00046, P05501, O94512, Q9UUA1, P50523, P78761, Q09154, O74533, O59680, O42932, Q9P7X1, O94745